2-methylpropene degradation in Serinicoccus marinus
Subsystem of Serinicoccus-marinus (paromita98/RECONSTRUCTION-OF-GENOME-SCALE-METABOLIC-MODEL), a genome-scale metabolic model of Serinicoccus marinus. It holds 21 reactions and 6 genes.

1. Acetyl-CoA:acetyl-CoA C-acetyltransferase, EC 2.3.1.9
   2 Acetyl-CoA <=> CoA + Acetoacetyl-CoA  (cytosol)
   Genes: NZ_CP043808_1_1685026_1683836 or NZ_CP043808_1_2551709_2550525 or NZ_CP043808_1_568861_567644

2. (S)-3-Hydroxybutanoyl-CoA:NAD+ oxidoreductase, EC 1.1.1.35
   NAD + (S)-3-Hydroxybutyryl-CoA <=> H+ + NADH + Acetoacetyl-CoA  (cytosol)
   Genes: NZ_CP043808_1_235633_234791 or NZ_CP043808_1_659720_661366

3. butanoyl-CoA:acetyl-CoA C-butanoyltransferase, EC 2.3.1.9, 2.3.1.16
   Acetyl-CoA + Butyryl-CoA <=> CoA + 3-Oxohexanoyl-CoA  (cytosol)
   Genes: NZ_CP043808_1_2551709_2550459 or NZ_CP043808_1_568861_567644

4. (S)-Hydroxyhexanoyl-CoA:NAD+ oxidoreductase, EC 1.1.1.211
   NAD + (S)-Hydroxyhexanoyl-CoA <=> H+ + NADH + 3-Oxohexanoyl-CoA  (cytosol)
   Genes: NZ_CP043808_1_235633_234791 or NZ_CP043808_1_659720_661366

5. (S)-3-Hydroxyhexadecanoyl-CoA:NAD+ oxidoreductase, EC 1.1.1.211
   NAD + (S)-3-Hydroxyhexadecanoyl-CoA <=> H+ + NADH + 3-Oxopalmitoyl-CoA  (cytosol)
   Genes: NZ_CP043808_1_235633_234791 or NZ_CP043808_1_659720_661366

6. (S)-3-Hydroxydodecanoyl-CoA:NAD+ oxidoreductase, EC 1.1.1.211
   NAD + (S)-3-Hydroxydodecanoyl-CoA <=> H+ + NADH + 3-Oxododecanoyl-CoA  (cytosol)
   Genes: NZ_CP043808_1_235633_234791 or NZ_CP043808_1_659720_661366

7. (S)-Hydroxydecanoyl-CoA:NAD+ oxidoreductase, EC 1.1.1.211
   NAD + (S)-Hydroxydecanoyl-CoA <=> H+ + NADH + 3-Oxodecanoyl-CoA  (cytosol)
   Genes: NZ_CP043808_1_235633_234791 or NZ_CP043808_1_659720_661366

8. (S)-Hydroxyoctanoyl-CoA:NAD+ oxidoreductase, EC 1.1.1.211
   NAD + (S)-Hydroxyoctanoyl-CoA <=> H+ + NADH + 3-Oxooctanoyl-CoA  (cytosol)
   Genes: NZ_CP043808_1_235633_234791 or NZ_CP043808_1_659720_661366

9. 3alpha,7alpha,24-trihydroxy-5beta-cholestanoyl-CoA:NAD+ oxidoreductase, EC 1.1.1.35
   NAD + 3alpha,7alpha,24-Trihydroxy-5beta-cholestanoyl-CoA <=> H+ + NADH + 3alpha,7alpha-Dihydroxy-5beta-24-oxocholestanoyl-CoA  (cytosol)
   Genes: NZ_CP043808_1_235633_234791 or NZ_CP043808_1_659720_661366

10. 3alpha,7alpha,12alpha,24-tetrahydroxy-5beta-cholestanoyl-CoA:NAD+ oxidoreductase, EC 1.1.1.35
   NAD + 3alpha,7alpha,12alpha,24-Tetrahydroxy-5beta-cholestanoyl-CoA <=> H+ + NADH + 3alpha,7alpha,12alpha-Trihydroxy-5beta-24-oxocholestanoyl-CoA  (cytosol)
   Genes: NZ_CP043808_1_235633_234791 or NZ_CP043808_1_659720_661366

11. 3alpha,7alpha,12alpha,24-tetrahydroxy-5beta-cholestanoyl-CoA:NAD+ oxidoreductase, EC 1.1.1.35
   NAD + (24R,25R)-3alpha,7alpha,12alpha,24-Tetrahydroxy-5beta-cholestan-26- oyl-CoA <=> H+ + NADH + 3alpha,7alpha,12alpha-Trihydroxy-5beta-24-oxocholestanoyl-CoA  (cytosol)
   Genes: NZ_CP043808_1_235633_234791 or NZ_CP043808_1_659720_661366

12. (3S)-3-Hydroxyacyl-CoA:NAD+ oxidoreductase, EC 1.1.1.35
   NAD + (Hydroxymethylphenyl)succinyl-CoA <=> H+ + NADH + Benzoylsuccinyl-CoA  (cytosol)
   Genes: NZ_CP043808_1_235633_234791 or NZ_CP043808_1_659720_661366

13. (S)-3-hydroxyacyl-CoA:NAD+ oxidoreductase, EC 1.1.1.35
   H+ + NADH + 3-Oxoadipyl-CoA => NAD + (3S)-3-Hydroxyadipyl-CoA  (cytosol)
   Genes: NZ_CP043808_1_235633_234791 or NZ_CP043808_1_659720_661366

14. (3S)-3-Hydroxyacyl-CoA:NAD+ oxidoreductase, EC 1.1.1.211
   NAD + (S)-3-Hydroxyacyl-CoA <=> H+ + NADH + 3-Oxoacyl-CoA  (cytosol)
   Genes: NZ_CP043808_1_235633_234791 or NZ_CP043808_1_659720_661366

15. (S)-3-Hydroxytetradecanoyl-CoA:NAD+ oxidoreductase, EC 1.1.1.211
   H+ + NADH + 3-Oxotetradecanoyl-CoA => NAD + (S)-3-Hydroxytetradecanoyl-CoA  (cytosol)
   Genes: NZ_CP043808_1_235633_234791 or NZ_CP043808_1_659720_661366

16. rxn07680, EC 1.1.1.211
   NAD + 3-Hydroxy-OPC8-CoA <=> H+ + NADH + 3-Oxo-OPC8-CoA  (cytosol)
   Genes: NZ_CP043808_1_235633_234791 or NZ_CP043808_1_659720_661366

17. rxn07684, EC 1.1.1.211
   NAD + 3-Hydroxy-OPC6-CoA <=> H+ + NADH + 3-Oxo-OPC6-CoA  (cytosol)
   Genes: NZ_CP043808_1_235633_234791 or NZ_CP043808_1_659720_661366

18. rxn07688, EC 1.1.1.211
   NAD + 3-Hydroxy-OPC4-CoA <=> H+ + NADH + 3-Oxo-OPC4-CoA  (cytosol)
   Genes: NZ_CP043808_1_235633_234791 or NZ_CP043808_1_659720_661366

19. 3-hydroxy-5-methylhex-4-enoyl-CoA:NAD+ oxidoreductase, EC 1.1.1.35
   NAD + 3-Hydroxy-5-methylhex-4-enoyl-CoA <=> H+ + NADH + 5-Methyl-3-oxo-4-hexenoyl-CoA  (cytosol)
   Genes: NZ_CP043808_1_235633_234791 or NZ_CP043808_1_659720_661366

20. 3-hydroxyacyl-CoA dehydrogenase (3-oxooctadecanoyl-CoA), EC 1.1.1.35
   NAD + (S)-3-Hydroxyoctadecanoyl-CoA => H+ + NADH + 3-Oxostearoyl-CoA  (cytosol)
   Genes: NZ_CP043808_1_235633_234791 or NZ_CP043808_1_659720_661366

21. 3-Hydroxy-2-methylpropanoate:NAD+ oxidoreductase, EC 1.1.1.35
   NAD + (2R)-3-hydroxy-2-methylpropanoate <=> H+ + NADH + (2S)-2-methyl-3-oxopropanoate  (cytosol)
   Genes: NZ_CP043808_1_235633_234791 or NZ_CP043808_1_659720_661366

Genes: NZ_CP043808_1_1685026_1683836, NZ_CP043808_1_2551709_2550525, NZ_CP043808_1_568861_567644, NZ_CP043808_1_2551709_2550459, NZ_CP043808_1_235633_234791, NZ_CP043808_1_659720_661366